Cardiolipin Biosynthesis CL(18:0/18:1(11Z)/20:4(8Z,11Z,14Z,17Z)/20:4(8Z,11Z,14Z,17Z)) (SMP0084573, PW085591)

Organism: Caenorhabditis elegans
Category: Metabolic

Description:
Cardiolipin (CL) is an important component of the inner mitochondrial membrane where it constitutes about 20% of the total lipid composition. It is essential for the optimal function of numerous enzymes that are involved in mitochondrial energy metabolism (Wikipedia). Cardiolipin biosynthesis occurs mainly in the mitochondria, but there also exists an alternative synthesis route for CDP-diacylglycerol that takes place in the endoplasmic reticulum. This second route may supplement this pathway. All membrane-localized enzymes are coloured dark green in the image. First, dihydroxyacetone phosphate (or glycerone phosphate) from glycolysis is used by the cytosolic enzyme glycerol-3-phosphate dehydrogenase [NAD(+)] to synthesize sn-glycerol 3-phosphate. Second, the mitochondrial outer membrane enzyme glycerol-3-phosphate acyltransferase esterifies an acyl-group to the sn-1 position of sn-glycerol 3-phosphate to form 1-acyl-sn-glycerol 3-phosphate (lysophosphatidic acid or LPA). Third, the enzyme 1-acyl-sn-glycerol-3-phosphate acyltransferase converts LPA into phosphatidic acid (PA or 1,2-diacyl-sn-glycerol 3-phosphate) by esterifying an acyl-group to the sn-2 position of the glycerol backbone. PA is then transferred to the inner mitochondrial membrane to continue cardiolipin synthesis. Fourth, magnesium-dependent phosphatidate cytidylyltransferase catalyzes the conversion of PA into CDP-diacylglycerol. Fifth, CDP-diacylglycerol--glycerol-3-phosphate 3-phosphatidyltransferase synthesizes phosphatidylglycerophosphate (PGP). Sixth, phosphatidylglycerophosphatase and protein-tyrosine phosphatase dephosphorylates PGP to form phosphatidylglycerol (PG). Last, cardiolipin synthase catalyzes the synthesis of cardiolipin by transferring a phosphatidyl group from a second CDP-diacylglycerol to PG.

Proteins:
Probable glycerol-3-phosphate dehydrogenase 2 (gpdh-2, P34517); Probable cardiolipin synthase (CMP-forming) (crls-1, O01916); Uncharacterized protein (F13D11.3, Q19388); CDP-diacylglycerol--glycerol-3-phosphate 3-phosphatidyltransferase (pgs-1, Q9BL79); Phosphatidate cytidylyltransferase (cdgs-1, P53439); Putative 1-acyl-sn-glycerol-3-phosphate acyltransferase acl-1 (acl-1, Q93841); Probable glycerol-3-phosphate acyltransferase, mitochondrial (acl-6, Q22949)

Metabolites:
CDP-DG(18:0/18:1(11Z)); CDP-DG(20:4(8Z,11Z,14Z,17Z)/20:4(8Z,11Z,14Z,17Z)); CL(18:0/18:1(11Z)/20:4(8Z,11Z,14Z,17Z)/20:4(8Z,11Z,14Z,17Z)); Coenzyme A; Cytidine monophosphate; Cytidine triphosphate; Dihydroxyacetone phosphate; Glycerol 3-phosphate; Hydrogen Ion; LPA(18:0/0:0); NAD; NADH; PA(18:0/18:1(11Z)); PG(18:0/18:1(11Z)); PGP(18:0/18:1(11Z)); Phosphate; Pyrophosphate; Stearoyl-CoA; Water; cis-Vaccenoyl-CoA

Steps:
1. NADH + Dihydroxyacetone phosphate + Hydrogen Ion => NAD + Glycerol 3-phosphate; catalyst: Glycerol-3-phosphate dehydrogenase [NAD(+)], cytoplasmic (gpdh-2)
2. Stearoyl-CoA + Glycerol 3-phosphate => Coenzyme A + LPA(18:0/0:0); catalyst: Probable glycerol-3-phosphate acyltransferase, mitochondrial (acl-6)
3. LPA(18:0/0:0) + cis-Vaccenoyl-CoA => Coenzyme A + PA(18:0/18:1(11Z)); catalyst: Putative 1-acyl-sn-glycerol-3-phosphate acyltransferase acl-1 (acl-1)
4. Transport: PA(18:0/18:1(11Z)) [Mitochondrial Outer Membrane] => PA(18:0/18:1(11Z)) [Mitochondrial Inner Membrane]
5. Cytidine triphosphate + PA(18:0/18:1(11Z)) => CDP-DG(18:0/18:1(11Z)) + Pyrophosphate; catalyst: Phosphatidate cytidylyltransferase (cdgs-1); EC 2.7.7.41
6. CDP-DG(18:0/18:1(11Z)) + Glycerol 3-phosphate => Cytidine monophosphate + PGP(18:0/18:1(11Z)); catalyst: CDP-diacylglycerol--glycerol-3-phosphate 3-phosphatidyltransferase (pgs-1); EC 2.7.8.5
7. Water + PGP(18:0/18:1(11Z)) => PG(18:0/18:1(11Z)) + Phosphate; catalyst: Uncharacterized protein (F13D11.3)
8. PG(18:0/18:1(11Z)) + CDP-DG(20:4(8Z,11Z,14Z,17Z)/20:4(8Z,11Z,14Z,17Z)) => CL(18:0/18:1(11Z)/20:4(8Z,11Z,14Z,17Z)/20:4(8Z,11Z,14Z,17Z)) + Cytidine monophosphate; catalyst: Probable cardiolipin synthase (CMP-forming) (crls-1)

Linked pathways:
Glycolysis via Dihydroxyacetone phosphate